One subsystem of AGORA2 Streptococcus pneumoniae SPN1041, a genome-scale metabolic model of Streptococcus pneumoniae SPN1041, version 2.01: 3 reactions and 4 genes.

1. 2-Oxobutanoate formate lyase, EC 2.3.1.54
   2-Oxobutanoate + CoA => Formate + Propanoyl-CoA  (cytosol)
   Genes: SPN1041_RS08520 or SPN1041_RS00610

2. Phosphate acetyltransferase, EC 2.3.1.8
   phosphate + Propanoyl-CoA => CoA + Propanoyl phosphate  (cytosol)
   Genes: SPN1041_RS08840

3. Propionate kinase, EC 2.7.2.1
   ADP + Propanoyl phosphate <=> ATP + Propionate  (cytosol)
   Genes: SPN1041_RS07600

Genes: SPN1041_RS08520, SPN1041_RS00610, SPN1041_RS07600, SPN1041_RS08840

Subsystem: Propanoate metabolism